Model Exported from COBRA Toolbox (emilpaulitz/PCM): Thiamine metabolism
Organism: an organism or community that the file does not name
4 reactions and 7 genes.

- S-Adenosylmethionine + 5-Aminoimidazole ribonucleotide <=> Formate + L-Methionine + H+, proton + 5'-Deoxyadenosine + 4-Amino-2-methyl-5-(phosphooxymethyl)pyrimidine + CO in the chloroplast. 5-amino-1-(5-phospho-D-ribosyl)imidazole formate-lyase (decarboxylating, 4-amino-2-methyl-5-phosphomethylpyrimidine-forming) (EC 4.1.99.17), encoded by LOC113310014 or lcl_NC_039366.1_prot_XP_026414335.1_6100 or lcl_NC_039368.1_prot_XP_026424798.1_3830.
- Adenosine 5-triphosphate + Thiamin monophosphate => Adenosine 5-diphosphate + ThPP, Thiamine pyrophosphate in the chloroplast. ATP:thiamin-phosphate phosphotransferase (EC 2.7.4.16), encoded by unknown gene. Evidence and GPR from Uniprot or BRENDA
- H2O, water + Thiamine => H+, proton + 4-Amino-5-hydroxymethyl-2-methylpyrimidine + 5-(2-Hydroxyethyl)-4-methylthiazole in the chloroplast. thiamin hydrolase (EC 3.5.99.2), encoded by unknown gene. Evidence and GPR from Uniprot or BRENDA
- Adenosine 5-triphosphate + 5-(2-Hydroxyethyl)-4-methylthiazole => Adenosine 5-diphosphate + H+, proton + 4-Methyl-5-(2-phosphooxyethyl)thiazole in the chloroplast. ATP:4-methyl-5-(2-hydroxyethyl)thiazole 2-phosphotransferase (EC 2.7.1.50), encoded by lcl_NC_039358.1_prot_XP_026389686.1_1473 or lcl_NC_039362.1_prot_XP_026384043.1_3160 or lcl_NC_039363.1_prot_XP_026392514.1_2185 or lcl_NC_039363.1_prot_XP_026393183.1_3000. Evidence and GPR from Uniprot or BRENDA

Genes: LOC113310014, lcl_NC_039366.1_prot_XP_026414335.1_6100, lcl_NC_039368.1_prot_XP_026424798.1_3830, lcl_NC_039358.1_prot_XP_026389686.1_1473, lcl_NC_039362.1_prot_XP_026384043.1_3160, lcl_NC_039363.1_prot_XP_026392514.1_2185, lcl_NC_039363.1_prot_XP_026393183.1_3000